KBase model GCF_001483865.1: Fatty acid biosynthesis
Organism: Roseateles depolymerans
29 reactions and 21 genes.
The model file names no subsystems; reactions are grouped by the subsystem or pathway that their identifiers have in BiGG, VMH, KEGG or MetaCyc, so a group may be only a fragment of its pathway.

1. biotin-carboxyl-carrier-protein:carbon-dioxide ligase (ADP-forming) (rxn06672_c0), EC 6.3.4.14
   ATP + H2CO3 + Holo-[carboxylase] <=> ADP + Phosphate + H+ + Carboxybiotin-carboxyl-carrier protein  (cytosol)
   Genes: RD2015_RS20730 and RD2015_RS20735

2. Dodecanoyl-[acyl-carrier protein]:malonyl-CoA C-acyltransferase(decarboxylating, oxoacyl- and enoyl-reducing) (rxn05324_c0), EC 1.3.1.9, 2.3.1.86
   NADH + 2 H+ + (2E)-Dodecenoyl-[acp] => NAD + Dodecanoyl-ACP  (cytosol)
   Genes: RD2015_RS14485

3. dodecanoyl-[acyl-carrier-protein]:malonyl-[acyl-carrier-protein] C-acyltransferase (decarboxylating) (rxn05345_c0), EC 2.3.1.179, 2.3.1.180, 2.3.1.41
   Dodecanoyl-ACP + Malonyl-acyl-carrierprotein- => CO2 + 3-oxotetradecanoyl-acp + ACP  (cytosol)
   Genes: RD2015_RS13840 and RD2015_RS20085 and RD2015_RS20065 and RD2015_RS03975

4. (3R)-3-Hydroxytetradecanoyl-[acyl-carrier-protein]:NADP+ oxidoreductase (rxn05342_c0), EC 1.1.1.100, 2.3.1.85, 2.3.1.86
   NADP + HMA <=> NADPH + 3-oxotetradecanoyl-acp  (cytosol)
   Genes: RD2015_RS12645 and RD2015_RS06905 and RD2015_RS20075 and RD2015_RS17955 and RD2015_RS13420 and RD2015_RS21190 and RD2015_RS08010

5. [Acyl-carrier-protein] acetyltransferase (rxn05458_c0)
   CoA + H+ + hexadecanoyl-acp <=> Palmitoyl-CoA + ACP  (cytosol)
   Genes: RD2015_RS20080

6. Malonyl-CoA:[acyl-carrier-protein] S-malonyltransferase (rxn05465_c0), EC 2.3.1.39, 2.3.1.85, 2.3.1.86
   H+ + Malonyl-CoA + ACP <=> CoA + Malonyl-acyl-carrierprotein-  (cytosol)
   Genes: RD2015_RS20080

7. butyryl-[acyl-carrier protein]:malonyl-[acyl-carrier-protein] C-acyltransferase (decarboxylating) (rxn05346_c0), EC 2.3.1.179, 2.3.1.180, 2.3.1.41
   Butyryl-ACP + Malonyl-acyl-carrierprotein- => CO2 + 3-Oxohexanoyl-[acp] + ACP  (cytosol)
   Genes: RD2015_RS13840 and RD2015_RS03975 and RD2015_RS20085 and RD2015_RS20065

8. (3R)-3-Hydroxyhexanoyl-[acyl-carrier-protein]:NADP+ oxidoreductase (rxn05337_c0), EC 1.1.1.100, 2.3.1.85, 2.3.1.86
   NADP + D-3-Hydroxyhexanoyl-[acp] <=> NADPH + 3-Oxohexanoyl-[acp]  (cytosol)
   Genes: RD2015_RS12645 and RD2015_RS06905 and RD2015_RS20075 and RD2015_RS17955 and RD2015_RS13420 and RD2015_RS21190 and RD2015_RS08010

9. acetyl-CoA:[acyl-carrier-protein] S-acetyltransferase (rxn05349_c0), EC 2.3.1.179, 2.3.1.180, 2.3.1.38
   Acetyl-CoA + ACP <=> CoA + Acetyl-ACP  (cytosol)
   Genes: RD2015_RS13840 and RD2015_RS20085 and RD2015_RS20065 and RD2015_RS03975

10. Acyl-[acyl-carrier-protein]:malonyl-[acyl-carrier-protein] C-acyltransferase (decarboxylating) (rxn05347_c0), EC 2.3.1.179, 2.3.1.180, 2.3.1.41
   Malonyl-acyl-carrierprotein- + Acetyl-ACP => CO2 + Acetoacetyl-ACP + ACP  (cytosol)
   Genes: RD2015_RS13840 and RD2015_RS20085 and RD2015_RS03975 and RD2015_RS20065

11. (3R)-3-Hydroxybutanoyl-[acyl-carrier protein]:NADP+ oxidoreductase (rxn05339_c0), EC 1.1.1.100, 2.3.1.85, 2.3.1.86
   NADP + (R)-3-Hydroxybutanoyl-[acyl-carrier protein] <=> NADPH + Acetoacetyl-ACP  (cytosol)
   Genes: RD2015_RS12645 and RD2015_RS06905 and RD2015_RS20075 and RD2015_RS17955 and RD2015_RS13420 and RD2015_RS21190 and RD2015_RS08010

12. fatty-acyl-ACP synthase (n-C14:0ACP), mitochondrial (rxn09436_c0)
   H2O + 2 NADP + CO2 + Myristoyl-ACP + ACP => 2 NADPH + 2 H+ + Dodecanoyl-ACP + Malonyl-acyl-carrierprotein-  (cytosol)

13. hexanoyl-[acyl-carrier protein]:malonyl-[acyl-carrier-protein] C-acyltransferase (decarboxylating) (rxn05350_c0), EC 2.3.1.179, 2.3.1.180, 2.3.1.41
   H+ + Hexanoyl-ACP + Malonyl-acyl-carrierprotein- => CO2 + 3-oxooctanoyl-acp + ACP  (cytosol)
   Genes: RD2015_RS13840 and RD2015_RS20085 and RD2015_RS20065 and RD2015_RS03975

14. (3R)-3-Hydroxyoctanoyl-[acyl-carrier-protein]:NADP+ oxidoreductase (rxn05341_c0), EC 1.1.1.100, 2.3.1.85, 2.3.1.86
   NADP + (R)-3-Hydroxyoctanoyl-[acyl-carrier protein] <=> NADPH + H+ + 3-oxooctanoyl-acp  (cytosol)
   Genes: RD2015_RS12645 and RD2015_RS06905 and RD2015_RS20075 and RD2015_RS17955 and RD2015_RS13420 and RD2015_RS21190 and RD2015_RS08010

15. Decanoyl-[acyl-carrier protein]:malonyl-[acyl-carrier-protein] C-acyltransferase (decarboxylating) (rxn05348_c0), EC 2.3.1.179, 2.3.1.180, 2.3.1.41
   Decanoyl-ACP + Malonyl-acyl-carrierprotein- => CO2 + 3-oxododecanoyl-acp + ACP  (cytosol)
   Genes: RD2015_RS13840 and RD2015_RS20085 and RD2015_RS20065 and RD2015_RS03975

16. (3R)-3-Hydroxydodecanoyl-[acyl-carrier-protein]:NADP+ oxidoreductase (rxn05340_c0), EC 1.1.1.100, 2.3.1.85, 2.3.1.86
   NADP + D-3-Hydroxydodecanoyl-[acp] <=> NADPH + 3-oxododecanoyl-acp  (cytosol)
   Genes: RD2015_RS12645 and RD2015_RS06905 and RD2015_RS20075 and RD2015_RS17955 and RD2015_RS13420 and RD2015_RS21190 and RD2015_RS08010

17. Tetradecanoyl-[acyl-carrier protein]:malonyl-[acyl-carrier-protein] C-acyltransferase (decarboxylating) (rxn05344_c0), EC 2.3.1.179, 2.3.1.180, 2.3.1.41
   Myristoyl-ACP + Malonyl-acyl-carrierprotein- => CO2 + 3-oxohexadecanoyl-acp + ACP  (cytosol)
   Genes: RD2015_RS13840 and RD2015_RS20085 and RD2015_RS20065 and RD2015_RS03975

18. (3R)-3-Hydroxypalmitoyl-[acyl-carrier-protein]:NADP+ oxidoreductase (rxn05336_c0), EC 1.1.1.100, 2.3.1.85, 2.3.1.86
   NADP + R-3-hydroxypalmitoyl-acyl-carrierprotein- <=> NADPH + 3-oxohexadecanoyl-acp  (cytosol)
   Genes: RD2015_RS12645 and RD2015_RS06905 and RD2015_RS20075 and RD2015_RS17955 and RD2015_RS13420 and RD2015_RS21190 and RD2015_RS08010

19. Octanoyl-[acyl-carrier protein]:malonyl-[acyl-carrier-protein] C-acyltransferase (decarboxylating) (rxn05343_c0), EC 2.3.1.179, 2.3.1.180, 2.3.1.41
   Octanoyl-ACP + Malonyl-acyl-carrierprotein- => CO2 + 3-oxodecanoyl-acp + ACP  (cytosol)
   Genes: RD2015_RS13840 and RD2015_RS20085 and RD2015_RS20065 and RD2015_RS03975

20. (3R)-3-Hydroxydecanoyl-[acyl-carrier-protein]:NADP+ oxidoreductase (rxn05338_c0), EC 1.1.1.100, 2.3.1.85, 2.3.1.86
   NADP + (R)-3-Hydroxydecanoyl-[acyl-carrier protein] <=> NADPH + H+ + 3-oxodecanoyl-acp  (cytosol)
   Genes: RD2015_RS12645 and RD2015_RS06905 and RD2015_RS20075 and RD2015_RS17955 and RD2015_RS13420 and RD2015_RS21190 and RD2015_RS08010

21. Decanoyl-[acyl-carrier protein]:malonyl-CoA C-acyltransferase(decarboxylating, oxoacyl- and enoyl-reducing) (rxn05327_c0), EC 1.3.1.9, 2.3.1.86
   NADH + 2 H+ + (2E)-Decenoyl-[acp] => NAD + Decanoyl-ACP  (cytosol)
   Genes: RD2015_RS14485

22. Butyryl-[acyl-carrier protein]:malonyl-CoA C-acyltransferase(decarboxylating, oxoacyl- and enoyl-reducing) (rxn05322_c0), EC 1.3.1.9, 2.3.1.86
   NADH + 2 H+ + But-2-enoyl-[acyl-carrier protein] => NAD + Butyryl-ACP  (cytosol)
   Genes: RD2015_RS14485

23. rxn07579 (rxn07579_c0), EC 1.3.1.-, 1.3.1.9
   NADH + H+ + (2E)-Octadecenoyl-[acp] <=> NAD + Stearoyl-[acyl-carrier protein]  (cytosol)
   Genes: RD2015_RS14485

24. fatty-acid--CoA ligase (hexadecenoate), peroxisomal (rxn09450_c0)
   ATP + CoA + hexadecenoate => PPi + AMP + Hexadecenoyl-CoA  (cytosol)
   Genes: RD2015_RS17805 and RD2015_RS14590 and RD2015_RS23995 and RD2015_RS23225 and RD2015_RS22120 and RD2015_RS21390

25. Octanoyl-[acyl-carrier protein]:malonyl-CoA C-acyltransferase(decarboxylating, oxoacyl- and enoyl-reducing) (rxn05325_c0), EC 1.3.1.9, 2.3.1.86
   NADH + H+ + (2E)-Octenoyl-[acp] => NAD + Octanoyl-ACP  (cytosol)
   Genes: RD2015_RS14485

26. Palmitate:CoA ligase (AMP-forming) (rxn00947_c0), EC 6.2.1.3
   ATP + CoA + Palmitate => PPi + AMP + H+ + Palmitoyl-CoA  (cytosol)
   Genes: RD2015_RS17805 and RD2015_RS14590 and RD2015_RS23995 and RD2015_RS23225 and RD2015_RS22120 and RD2015_RS21390

27. Hexadecanoyl-[acyl-carrier protein]:malonyl-CoA C-acyltransferase(decarboxylating, oxoacyl- and enoyl-reducing) (rxn05328_c0), EC 1.3.1.9, 2.3.1.86
   NADH + H+ + (2E)-Hexadecenoyl-[acp] => NAD + hexadecanoyl-acp  (cytosol)
   Genes: RD2015_RS14485

28. Tetradecanoyl-[acyl-carrier protein]:malonyl-CoA C-acyltransferase(decarboxylating, oxoacyl- and enoyl-reducing) (rxn05323_c0), EC 1.3.1.9, 2.3.1.86
   NADH + 2 H+ + (2E)-Tetradecenoyl-[acp] => NAD + Myristoyl-ACP  (cytosol)
   Genes: RD2015_RS14485

29. Hexanoyl-[acyl-carrier protein]:malonyl-CoA C-acyltransferase(decarboxylating, oxoacyl- and enoyl-reducing) (rxn05326_c0), EC 1.3.1.9, 2.3.1.86
   NADH + H+ + (2E)-Hexenoyl-[acp] => NAD + Hexanoyl-ACP  (cytosol)
   Genes: RD2015_RS14485

Genes: RD2015_RS13840, RD2015_RS03975, RD2015_RS20085, RD2015_RS20065, RD2015_RS20730, RD2015_RS20735, RD2015_RS14485, RD2015_RS20080, RD2015_RS12645, RD2015_RS06905, RD2015_RS20075, RD2015_RS17955, RD2015_RS13420, RD2015_RS21190, RD2015_RS08010, RD2015_RS17805, RD2015_RS14590, RD2015_RS23995, RD2015_RS23225, RD2015_RS22120, RD2015_RS21390